KBase model GCF_000010185.1, a genome-scale metabolic model of Finegoldia magna ATCC 29328: subsystems with one or two reactions
The model file names no subsystems; reactions are grouped by the subsystem or pathway that their identifiers have in BiGG, VMH, KEGG or MetaCyc, so a group may be only a fragment of its pathway.

- H2O + Isochorismate -> Pyruvate + 2,3-Dihydroxy-2,3-dihydrobenzoate in the cytosol. Isochorismate pyruvate-hydrolase (EC 3.3.2.1), encoded by FMG_RS00550.
Subsystem: Biosynthesis of siderophore group nonribosomal peptides

- S-Ribosylhomocysteine -> Homocysteine + 4-5-dihydroxy-2-3-pentanedione in the cytosol. S-ribosylhomocysteine lyase (EC 4.4.1.21), encoded by FMG_RS03885.
Subsystem: S-adenosyl-L-methionine cycle I

- H2O + PPi -> 2 Phosphate + H+ in the cytosol. diphosphate phosphohydrolase (EC 3.6.1.1), encoded by FMG_RS08280.
Subsystem: (aminomethyl)phosphonate degradation

- ATP + Acetate <-> ADP + Acetylphosphate in the cytosol. ATP:acetate phosphotransferase (EC 2.7.2.1, 2.7.2.15), encoded by FMG_RS04570.
- Phosphate + Acetyl-CoA <-> CoA + Acetylphosphate in the cytosol. acetyl-CoA:phosphate acetyltransferase (EC 2.3.1.8), encoded by FMG_RS08450.
Subsystem: Taurine and hypotaurine metabolism

- Acetyl-CoA + Spermidine -> CoA + H+ + N1-Acetylspermidine in the cytosol. Spermidine acetyltransferase (EC 2.3.1.57), encoded by FMG_RS00455.
Subsystem: spermine and spermidine degradation I

- H2O [cytosol] -> H2O [extracellular space]. H2Ot5, no gene assigned.
- L-Glutamate [extracellular space] + H+ [extracellular space] <-> L-Glutamate [cytosol] + H+ [cytosol]. GLUt2, encoded by FMG_RS04820 and FMG_RS01410.
Subsystem: Transport, Vacuolar

- S-Dihydroorotate + Menaquinone 8 -> Orotate + Menaquinol 8 in the cytosol. dihydroorotic acid (menaquinone-8) (EC 1.3.3.1), encoded by FMG_RS03930 and FMG_RS03925.
Subsystem: Purine and Pyrimidine Biosynthesis

- Glycerol [cytosol] <-> Glycerol [extracellular space]. glycerol transport in/out via diffusion reversible, encoded by FMG_RS00775.
Subsystem: glycerol degradation I

- Isopentenyldiphosphate + all-trans-Hexaprenyl diphosphate -> PPi + H+ + all-trans-Heptaprenyl diphosphate in the cytosol. trans-hexaprenyltranstransferase (EC 2.5.1.-, 2.5.1.30), encoded by FMG_RS01900.
Subsystem: Teichoic acid biosynthesis

- Glycerol-3-phosphate + strcoa -> CoA + 1-octadecanoyl-sn-glycerol 3-phosphate in the cytosol. acyl-CoA:sn-glycerol-3-phosphate 1-O-acyltransferase (EC 2.3.1.15), encoded by FMG_RS04575 and FMG_RS04560.
Subsystem: superpathway of phospholipid biosynthesis I (bacteria)

- Sedoheptulose 1,7-bisphosphate <-> Glycerone-phosphate + D-Erythrose4-phosphate in the cytosol. Sedoheptulose 1,7-bisphosphate D-glyceraldehyde-3-phosphate-lyase (EC 4.1.2.-, 4.1.2.13), encoded by FMG_RS06740.
- D-fructose-6-phosphate + Glyceraldehyde3-phosphate <-> D-Xylulose5-phosphate + D-Erythrose4-phosphate in the cytosol. D-Fructose 6-phosphate:D-glyceraldehyde-3-phosphate glycolaldehyde transferase (EC 2.2.1.1), encoded by FMG_RS04285.
Subsystem: Carbon fixation in photosynthetic organisms

- NAD + L-Inositol <-> NADH + H+ + 2-Inosose in the cytosol. myo-Inositol:NAD+ 2-oxidoreductase (EC 1.1.1.18), encoded by FMG_RS03180.
- NADP + dTDP-rhamnose <-> NADPH + H+ + dTDP-4-oxo-L-rhamnose in the cytosol. dTDP-6-deoxy-L-mannose:NADP+ 4-oxidoreductase (EC 1.1.1.133), encoded by FMG_RS01405.
Subsystem: Streptomycin biosynthesis

- ATP + D-Tagatose 6-phosphate <-> ADP + H+ + D-Tagatose 1,6-biphosphate in the cytosol. ATP:D-tagatose-6-phosphate 1-phosphotransferase (EC 2.7.1.11, 2.7.1.144, 2.7.1.56), encoded by (FMG_RS01460 and FMG_RS01655 and FMG_RS06750) or FMG_RS05310.
Subsystem: Galactose metabolism

- ATP + Lipoate <-> PPi + Lipoyl-AMP in the cytosol. ATP:lipoate adenylyltransferase (EC 2.7.7.63), encoded by FMG_RS06780.
Subsystem: Lipoic acid metabolism

- H2O + GTP -> Formate + H+ + 7,8-Dihydroneopterin 3'-triphosphate in the cytosol. GTP 7,8-8,9-dihydrolase (EC 3.5.4.16), encoded by FMG_RS04725.
- 1-4-Dihydroxy-2-naphthoate + Farnesylfarnesylgeraniol -> CO2 + PPi + 2-Demethylmenaquinol 8 in the cytosol. 1,4-dihydroxy-2-naphthoate octaprenyltransferase (EC 2.5.1.74), no gene assigned.
Subsystem: superpathway of chorismate metabolism

- Isopentenyldiphosphate + Farnesyldiphosphate -> PPi + H+ + trans,trans,cis-Geranylgeranyl diphosphate in the cytosol. Farnesyl diphosphate:Isopentenyl diphosphate farnesyl cistransferase (EC 2.5.1.-), encoded by FMG_RS03940.
Subsystem: rubber biosynthesis

- NADH + H+ + (2E)-Hexadecenoyl-CoA -> NAD + Palmitoyl-CoA in the cytosol. acyl-CoA dehydrogenase (hexadecanoyl-CoA), encoded by FMG_RS02055.
Subsystem: Lipids

- NADH + H+ + Butanal <-> NAD + n-Butanol in the cytosol. rxn02527 (EC 1.1.1.-), encoded by FMG_RS06650.
Subsystem: Butanoate metabolism

- Phosphoenolpyruvate + Glycerone <-> Pyruvate + Glycerone-phosphate in the cytosol. Phosphoenolpyruvate:glycerone phosphotransferase (EC 2.7.1.121), encoded by FMG_RS06975.
Subsystem: glycerol degradation V

- L-Alanine <-> D-Alanine in the cytosol. alanine racemase (EC 5.1.1.1), encoded by FMG_RS06290.
- ATP + 2 D-Alanine -> ADP + Phosphate + H+ + Ala-Ala in the cytosol. D-AlanineD-Alanine ligase (ADP-forming) (EC 6.3.2.4), no gene assigned.
Subsystem: D-Alanine metabolism

- L-Malate <-> H2O + Fumarate in the cytosol. (S)-malate hydro-lyase (fumarate-forming) (EC 4.2.1.2), encoded by FMG_RS00065.
- ATP + CoA + Succinate -> ADP + Phosphate + Succinyl-CoA in the cytosol. Succinate:CoA ligase (ADP-forming) (EC 6.2.1.5), no gene assigned.
Subsystem: Citrate cycle (TCA cycle)

- Isopentenyldiphosphate + Geranylgeranyl diphosphate -> PPi + H+ + pendp in the cytosol. geranylgeranyl-diphosphate:isopentenyl-diphosphate transtransferase (EC 2.5.1.81), encoded by FMG_RS01900.
Subsystem: ophiobolin F biosynthesis

- Isopentenyldiphosphate + pendp -> PPi + H+ + all-trans-Hexaprenyl diphosphate in the cytosol. PPTT (EC 2.5.1.-, 2.5.1.33), encoded by FMG_RS01900.
Subsystem: Quinone Biosynthesis

- H2O + ATP + Selenide <-> Phosphate + AMP + 2 H+ + Selenophosphate in the cytosol. ATP:selenide, water phosphotransferase (EC 2.7.9.3), encoded by FMG_RS05370 and FMG_RS03865.
Subsystem: Selenocompound metabolism

- Phosphate [extracellular space] + 3 Na+ [extracellular space] <-> Phosphate [cytosol] + 3 Na+ [cytosol]. phosphate transport in/out via three Na+ symporter (EC 2.A.58.-.-), encoded by FMG_RS04275.
- Ca2+ [extracellular space] + H+ [cytosol] -> Ca2+ [cytosol] + H+ [extracellular space]. calcium transport in/out via proton antiporter (EC 2.A.19.-.-), no gene assigned.
Subsystem: Transport, extracellular

- NADH + H+ + (2E)-Hexenoyl-CoA -> NAD + Hexanoyl-CoA in the cytosol. trans-2-hexenoyl-CoA  reductase (NAD+) (EC 1.3.1.44), encoded by FMG_RS02055.
Subsystem: pyruvate fermentation to hexanol (engineered)

- NAD + Glycerol <-> NADH + H+ + D-Glyceraldehyde in the cytosol. Glycerol:NAD+ oxidoreductase (EC 1.1.1.-, 1.1.1.1, 1.1.1.21), encoded by FMG_RS01815.
- H2O + NAD + D-Glyceraldehyde -> NADH + 2 H+ + Glycerate in the cytosol. D-Glyceraldehyde:NAD+ oxidoreductase (EC 1.2.1.3), encoded by FMG_RS06985.
Subsystem: Glycerolipid metabolism

- H+ [extracellular space] + K+ [cytosol] <-> H+ [cytosol] + K+ [extracellular space]. potassium transport out via proton antiport (EC 2.A.37.-.-), encoded by FMG_RS04665 or FMG_RS04660.
Subsystem: Channel-type facilitator

- AMP + Triphosphate <-> ADP + PPi in the cytosol. adenylate kinase (Inorganic triphosphate), encoded by FMG_RS00905.
Subsystem: Nucleotide Metabolism

- S-Dihydroorotate + Ubiquinone-8 -> Orotate + Ubiquinol-8 in the cytosol. (S)-dihydroorotate:quinone oxidoreductase (EC 1.3.3.1, 1.3.5.2), encoded by FMG_RS03930 and FMG_RS03925.
Subsystem: superpathway of histidine, purine, and pyrimidine biosynthesis

- K+ [extracellular space] <-> K+ [cytosol]. Potassium uptake (EC 1.A.1.-.-), encoded by FMG_RS02380.
Subsystem: Transport, Outer Membrane Porin

- ATP + Sedoheptulose7-phosphate <-> ADP + H+ + Sedoheptulose 1,7-bisphosphate in the cytosol. ATP:Sedoheptulose 7-phosphate 1-phosphotransferase (EC 2.7.1.11), encoded by FMG_RS05310.
Subsystem: sedoheptulose bisphosphate bypass

- Maltose + Maltohexaose <-> D-Glucose + Maltoheptaose in the cytosol. Amylomaltase (maltohexaose) (EC 2.4.1.25), encoded by FMG_RS01110.
Subsystem: Alternate Carbon Metabolism

- 8 H2O + 16 NADP + 7 CO2 + 7 ACP + Octadecanoyl-ACP -> 16 NADPH + 15 H+ + Acetoacetyl-ACP + 7 Malonyl-acyl-carrierprotein- in the cytosol. Fatty acid biosynthesis (n-C18:0), no gene assigned.
Subsystem: Fatty acid synthesis

- 2 H2O + NADP + Octadecenoyl-CoA -> NADPH + O2 + 2 H+ + strcoa in the cytosol. stearoyl-CoA desaturase (n-C18:0CoA -> n-C18:1CoA), no gene assigned.
Subsystem: Fatty Acid Metabolism

- NADPH + NH3 + 2 H+ + tetrahydrodipicolinate -> NADP + meso-2,6-Diaminopimelate in the cytosol. diaminopimelate dehydrogenase, no gene assigned.
Subsystem: Threonine and Lysine Metabolism

- UDP-N-acetyl-D-mannosamine + Undecaprenyl diphospho N-acetyl-glucosamine -> UDP + N-Acetyl-beta-D-mannosaminyl-1,4-N-acetyl-D- glucosaminyldiphosphoundecaprenol in the cytosol. UDP-N-acetyl-D-mannosamine:N-acetyl-beta-D-glucosaminyldiphosphoundecaprenol beta-1,4-N-acetylmannosaminyltransferase (EC 2.4.1.187), no gene assigned.
Subsystem: poly(ribitol phosphate) wall teichoic acid biosynthesis I (B. subtilis)

- NADPH + H+ + 2-Aceto-2-hydroxybutanoate -> NADP + 2,3-Dihydroxy-3-methylvalerate in the cytosol. ketol-acid reductoisomerase (2-Acetolactate) (EC 1.1.1.86), no gene assigned.
Subsystem: superpathway of branched chain amino acid biosynthesis

- NADPH + L-Glutamate + 2 H+ -> H2O + NADP + L-Glutamate5-semialdehyde in the cytosol. D1-pyrroline-5-carboxylate dehydrogenase, mitochondrial, no gene assigned.
Subsystem: Proline Metabolism

- Pyruvate + Tartronate semialdehyde -> 5-Dehydro-4-deoxy-D-glucarate in the cytosol. 5-Dehydro-4-deoxy-D-glucarate tartronate-semialdehyde-lyase (EC 4.1.2.20), no gene assigned.
- H+ + 5-Dehydro-4-deoxy-D-glucarate -> H2O + CO2 + 2,5-Dioxopentanoate in the cytosol. 5-Dehydro-4-deoxy-D-glucarate hydro-lyase (decarboxylating) (EC 4.2.1.41), no gene assigned.
Subsystem: Ascorbate and aldarate metabolism

- H2O + CO2 -> H+ + H2CO3 in the cytosol. carbonate hydro-lyase (carbon-dioxide-forming) (EC 4.2.1.1), no gene assigned.
Subsystem: Nitrogen metabolism

- Fumarate + 2-Demethylmenaquinol 8 -> Succinate + 2-Demethylmenaquinone 8 in the cytosol. fumarate reductase (EC 1.3.99.1), no gene assigned.
Subsystem: Citric Acid Cycle

- Succinate + Acetoacetyl-CoA -> Succinyl-CoA + Acetoacetate in the cytosol. succinyl-CoA:acetoacetate CoA-transferase (EC 2.8.3.5), no gene assigned.
- Acetyl-CoA + Acetoacetate -> HMG-CoA in the cytosol. (S)-3-hydroxy-3-methylglutaryl-CoA acetoacetate-lyase (acetyl-CoA-forming) (EC 4.1.3.4), no gene assigned.
Subsystem: Synthesis and degradation of ketone bodies

- UDP-N-acetylglucosamine + Undecaprenylphosphate -> UMP + Undecaprenyl diphospho N-acetyl-glucosamine in the cytosol. UDP-N-acetyl-D-glucosamine:undecaprenyl-phosphate N-acetyl-D-glucosamine phosphotransferase (EC 2.7.8.33), no gene assigned.
Subsystem: enterobacterial common antigen biosynthesis

- Pyruvate + L-Aspartate4-semialdehyde -> 2 H2O + H+ + Dihydrodipicolinate in the cytosol. L-Aspartate-4-semialdehyde hydro-lyase (adding pyruvate and cyclizing) (EC 4.2.1.52), no gene assigned.
Subsystem: L-lysine biosynthesis I